# Metabolic pathways - Dinoroseobacter shibae (part 8 of 9)
KEGG pathway dsh01100
Organism: Dinoroseobacter shibae (Prokaryotes > Bacteria > Alphaproteobacteria > Dinoroseobacter)
Derived from the reference map by orthology, which does not show that the pathway is active here.

## Further reactions
* Anthranilate <=> L-Kynurenine. L-Kynurenine + H2O <=> Anthranilate + L-Alanine (R00987, EC 3.7.1.3). Catalysed by kynureninase: Dshi_1230.
* 3-Hydroxyanthranilate <=> Cinnavalininate. 2 3-Hydroxyanthranilate + 4 Oxygen <=> Cinnavalininate + 2 Superoxide + 2 Hydrogen peroxide + 2 H+ (R02670, EC 1.11.1.21). Catalysed by catalase-peroxidase: katG.
* Nicotinate D-ribonucleotide <=> Nicotinate. Nicotinate D-ribonucleotide + Diphosphate + ADP + Orthophosphate <=> Nicotinate + 5-Phospho-alpha-D-ribose 1-diphosphate + ATP + H2O + H+ (R01724, EC 6.3.4.21). Catalysed by nicotinate phosphoribosyltransferase: pncB (Dshi_3345).
* Nicotinate <=> Nicotinamide. Nicotinamide + H2O <=> Nicotinate + Ammonia (R01268, EC 3.5.1.19). Catalysed by nicotinamidase/pyrazinamidase: pncA (Dshi_3347).
* Nicotinate D-ribonucleotide <=> Deamino-NAD+. Deamino-NAD+ + H2O <=> AMP + Nicotinate D-ribonucleotide (R03004, EC 3.6.1.22, 3.6.1.9). Catalysed by NAD+ diphosphatase: Dshi_0651; nucleoside triphosphate diphosphatase: Dshi_1160.
* Nicotinate D-ribonucleotide <=> Nicotinate D-ribonucleoside. Nicotinate D-ribonucleotide + H2O <=> Nicotinate D-ribonucleoside + Orthophosphate (R03346, EC 3.1.3.5). Catalysed by 5'/3'-nucleotidase: surE; 5'-nucleotidase / UDP-sugar diphosphatase: Dshi_0849.
* Nicotinate D-ribonucleoside <=> Nicotinate. Nicotinate D-ribonucleoside + Orthophosphate <=> Nicotinate + alpha-D-Ribose 1-phosphate + H+ (R02295, EC 2.4.2.1). Catalysed by purine-nucleoside phosphorylase: deoD.
* NAD+ <=> NADP+. ATP + NAD+ <=> ADP + NADP+ (R00104, EC 2.7.1.23). Catalysed by NAD+ kinase: ppnK (Dshi_0822).
* NAD+ <=> Nicotinamide. NAD+ + Histone N6-acetyl-L-lysine + H2O <=> Nicotinamide + Histone-L-lysine + O-Acetyl-ADP-ribose + H+ (R10633, EC 2.3.1.286). Catalysed by NAD-dependent protein deacetylase/lipoamidase: npdA (Dshi_2612).
* NAD+ <=> Nicotinamide. NAD+ + Protein N6-acetyl-L-lysine + H2O <=> Nicotinamide + Protein lysine + O-Acetyl-ADP-ribose + H+ (R10634, EC 2.3.1.286). Catalysed by NAD-dependent protein deacetylase/lipoamidase: npdA.
* NAD+ <=> NADP+. NADPH + NAD+ + H+ <=> NADP+ + NADH + H+ (R13176, EC 7.1.1.1). Catalysed by proton-translocating NAD(P)+ transhydrogenase subunit alpha: pntA (Dshi_1233); proton-translocating NAD(P)+ transhydrogenase subunit beta: pntB (Dshi_1234).
* dGDP <=> dGTP. dGTP + Pyruvate <=> dGDP + Phosphoenolpyruvate (R01858, EC 2.7.1.40). Catalysed by pyruvate kinase: pykA.
* dGDP <=> dGMP. ATP + dGMP <=> ADP + dGDP (R02090, EC 2.7.4.8). Catalysed by guanylate kinase: gmk.
* dCDP <=> dCMP. ATP + dCMP <=> ADP + dCDP (R01665, EC 2.7.4.25). Catalysed by CMP/dCMP kinase: cmk.
* Links Enzyme N6-(lipoyl)lysine + 4-Methyl-2-oxopentanoate and [Dihydrolipoyllysine-residue (2-methylpropanoyl)transferase] S-(3-methylbutanoyl)dihydrolipoyllysine. 4-Methyl-2-oxopentanoate + Enzyme N6-(lipoyl)lysine <=> [Dihydrolipoyllysine-residue (2-methylpropanoyl)transferase] S-(3-methylbutanoyl)dihydrolipoyllysine + CO2 (R01702, EC 1.2.4.4). Catalysed by 2-oxoisovalerate dehydrogenase E1 component: Dshi_2566.
* GDP-mannose <=> GDP-D-mannuronate. GDP-mannose + H2O + 2 NAD+ <=> GDP-D-mannuronate + 2 NADH + 2 H+ (R00880, EC 1.1.1.132). Catalysed by GDP-mannose 6-dehydrogenase: algD (Dshi_1896).
* GDP-D-mannuronate <=> (beta-D-Mannuronate)n. GDP-D-mannuronate + (beta-D-Mannuronate)n <=> (beta-D-Mannuronate)n + GDP (R08692, EC 2.4.1.33). Catalysed by mannuronan synthase: Dshi_1898.
* 2-(alpha-D-Mannosyl)-3-phosphoglycerate <=> 2-O-(alpha-D-Mannosyl)-D-glycerate. 2-(alpha-D-Mannosyl)-3-phosphoglycerate + H2O <=> 2-O-(alpha-D-Mannosyl)-D-glycerate + Orthophosphate (R05790, EC 3.1.3.70). Catalysed by mannosyl-3-phosphoglycerate phosphatase: Dshi_1820.
* L-Alanine <=> Pyruvate. L-Alanine + NAD+ + H2O <=> Pyruvate + Ammonia + NADH + H+ (R00396, EC 1.4.1.1). Catalysed by alanine dehydrogenase: adh (Dshi_0244).
* L-Alanine <=> D-Alanine (R00401, EC 5.1.1.1). Catalysed by alanine racemase: alr (Dshi_2378).
* Formate <=> CO2. Formate + NAD+ <=> H+ + CO2 + NADH (R00519, EC 1.17.1.9). Catalysed by formate dehydrogenase major subunit: fdnG (Dshi_0504), fdhA (Dshi_1282); formate dehydrogenase iron-sulfur subunit: fdnH (Dshi_0505); formate dehydrogenase subunit gamma: fdnI (Dshi_0506); formate dehydrogenase beta subunit: fdhB (Dshi_1281).
* L-Citrulline <=> L-Arginine. L-Arginine + H2O <=> L-Citrulline + Ammonia (R00552, EC 3.5.3.6). Catalysed by arginine deiminase: arcA (Dshi_0432).
* D-Arginine <=> 5-Guanidino-2-oxopentanoate. D-Arginine + 2-Oxo acid <=> 5-Guanidino-2-oxopentanoate + D-Amino acid (R02924, EC 2.6.1.21). Catalysed by D-alanine transaminase: dat.
* Indole <=> L-Tryptophan. L-Serine + Indole <=> L-Tryptophan + H2O (R00674, EC 4.2.1.20). Catalysed by tryptophan synthase alpha chain: trpA; tryptophan synthase beta chain: trpB.
* 3-Dehydroshikimate <=> Shikimate. Shikimate + PQQ <=> 3-Dehydroshikimate + PQQH2 (R02415, EC 1.1.5.8). Catalysed by quinate dehydrogenase (quinone): Dshi_2294.
* Pyridoxal phosphate <=> Pyridoxamine phosphate. Pyridoxamine phosphate + H2O + Oxygen <=> Pyridoxal phosphate + Ammonia + Hydrogen peroxide (R00277, EC 1.4.3.5). Catalysed by pyridoxamine 5'-phosphate oxidase: pdxH.
* D-Glucono-1,5-lactone <=> beta-D-Glucose. beta-D-Glucose + NAD+ <=> D-Glucono-1,5-lactone + NADH + H+ (R01520, EC 1.1.1.47). Catalysed by glucose 1-dehydrogenase: Dshi_1258.
* D-Glucono-1,5-lactone <=> beta-D-Glucose. beta-D-Glucose + NADP+ <=> D-Glucono-1,5-lactone + NADPH + H+ (R01521, EC 1.1.1.47). Catalysed by glucose 1-dehydrogenase: Dshi_1258.
* O-Phospho-L-serine <=> L-Cysteine. O-Phospho-L-serine + Hydrogen sulfide <=> L-Cysteine + Orthophosphate (R07274, EC 2.5.1.47). Catalysed by cysteine synthase: cysK, Dshi_2314, Dshi_2951.
* Thiamine <=> 5-(2-Hydroxyethyl)-4-methylthiazole + 4-Amino-5-hydroxymethyl-2-methylpyrimidine. Thiamine + H2O <=> 4-Amino-5-hydroxymethyl-2-methylpyrimidine + 5-(2-Hydroxyethyl)-4-methylthiazole + H+ (R02133, EC 3.5.99.2). Catalysed by thiaminase (transcriptional activator TenA): Dshi_0908.
* 4-Amino-5-aminomethyl-2-methylpyrimidine <=> 4-Amino-5-hydroxymethyl-2-methylpyrimidine. 4-Amino-5-aminomethyl-2-methylpyrimidine + H2O <=> 4-Amino-5-hydroxymethyl-2-methylpyrimidine + Ammonia (R09993, EC 3.5.99.2). Catalysed by thiaminase (transcriptional activator TenA): Dshi_0908.
* Thymine <=> Thymidine. Thymidine + Orthophosphate <=> Thymine + 2-Deoxy-D-ribose 1-phosphate (R01570, EC 2.4.2.4). Catalysed by thymidine phosphorylase: deoA (Dshi_0828).
* Thymidine <=> dTMP. ATP + Thymidine <=> ADP + dTMP (R01567, EC 2.7.1.21). Catalysed by thymidine kinase: tdk (Dshi_2641).
* dTTP <=> dTMP. dTTP + H2O <=> dTMP + Diphosphate (R11323, EC 3.6.1.9, 3.6.1.-). Catalysed by nucleoside triphosphate diphosphatase: Dshi_1160; nucleoside triphosphate pyrophosphatase: Dshi_0983, maf.
* Thymidine <=> dTMP. dTMP + H2O <=> Thymidine + Orthophosphate (R01569, EC 3.1.3.5, 3.1.3.89). Catalysed by 5'/3'-nucleotidase: surE; 5'-nucleotidase: Dshi_3429; 5'-nucleotidase / UDP-sugar diphosphatase: Dshi_0849.
* 3-Hydroxypimeloyl-CoA <=> 3-Oxopimeloyl-CoA. 3-Hydroxypimeloyl-CoA + NAD+ <=> 3-Oxopimeloyl-CoA + NADH + H+ (R05305, EC 1.1.1.35). Catalysed by 3-hydroxyacyl-CoA dehydrogenase / enoyl-CoA hydratase / 3-hydroxybutyryl-CoA epimerase: fadJ; 3-hydroxyacyl-CoA dehydrogenase: paaF.
* Biotin <=> Biotinyl-5'-AMP. ATP + Biotin <=> Diphosphate + Biotinyl-5'-AMP (R01074, EC 6.3.4.15). Catalysed by BirA family transcriptional regulator, biotin operon repressor / biotin---[acetyl-CoA-carboxylase] ligase: Dshi_1330.
* Biotinyl-5'-AMP <=> Holo-[carboxylase]. Biotinyl-5'-AMP + Apo-[carboxylase] <=> AMP + Holo-[carboxylase] (R05145, EC 6.3.4.15). Catalysed by BirA family transcriptional regulator, biotin operon repressor / biotin---[acetyl-CoA-carboxylase] ligase: Dshi_1330.
* (S)-Allantoin <=> (R)(-)-Allantoin (R03925, EC 5.1.99.3). Catalysed by allantoin racemase: Dshi_0955.
* (S)-Ureidoglycine <=> (S)-Ureidoglycolate. (S)-Ureidoglycine + H2O <=> (S)-Ureidoglycolate + Ammonia (R05554, EC 3.5.3.26). Catalysed by (S)-ureidoglycine aminohydrolase: Dshi_3200.
* (S)-Ureidoglycolate <=> Urea. (S)-Ureidoglycolate <=> Glyoxylate + Urea (R00776, EC 4.3.2.3). Catalysed by ureidoglycolate lyase: allA (Dshi_3203).
* Urea <=> HCO3-. Urea + 2 H2O <=> HCO3- + 2 Ammonia (R13420, EC 3.5.1.5). Catalysed by urease subunit alpha: ureC (Dshi_2365); urease subunit beta: ureB (Dshi_2368); urease subunit gamma: ureA (Dshi_2369).
* HCO3- <=> CO2. HCO3- + H+ <=> CO2 + H2O (R10092, EC 4.2.1.1). Catalysed by carbonic anhydrase: cynT (Dshi_3236).
* Maltose <=> D-Glucose. Maltose + H2O <=> 2 D-Glucose (R00028, EC 3.2.1.20). Catalysed by alpha-glucosidase: Dshi_1649, Dshi_3898.
* 4a-Hydroxytetrahydrobiopterin <=> Dihydrobiopterin. 4a-Hydroxytetrahydrobiopterin <=> Dihydrobiopterin + H2O (R04734, EC 4.2.1.96). Catalysed by 4a-hydroxytetrahydrobiopterin dehydratase: pcd (Dshi_0134).
* L-Ornithine <=> L-Proline. L-Ornithine <=> L-Proline + Ammonia (R00671, EC 4.3.1.12). Catalysed by ornithine cyclodeaminase: Dshi_2310.
* Naringenin <=> Naringenin 7-O-beta-D-glucoside. Naringenin 7-O-beta-D-glucoside + H2O <=> Naringenin + beta-D-Glucose (R13081, EC 3.2.1.21). Catalysed by beta-glucosidase: bglA.
* 1-Hydroxy-1,2-dihydrolycopene <=> 3,4-Dihydroanhydrorhodovibrin. 1-Hydroxy-1,2-dihydrolycopene + S-Adenosyl-L-methionine <=> 3,4-Dihydroanhydrorhodovibrin + S-Adenosyl-L-homocysteine (R07527, EC 2.1.1.210). Catalysed by demethylspheroidene O-methyltransferase: crtF.
* 3,4-Dihydroanhydrorhodovibrin <=> 3',4'-Dihydrorhodovibrin. 3,4-Dihydroanhydrorhodovibrin + H2O <=> 3',4'-Dihydrorhodovibrin (R07528, EC 4.2.1.131). Catalysed by carotenoid 1,2-hydratase: crtC.
* 3',4'-Dihydrorhodovibrin <=> 3,4,3',4'-Tetrahydrospirilloxanthin. 3',4'-Dihydrorhodovibrin + S-Adenosyl-L-methionine <=> 3,4,3',4'-Tetrahydrospirilloxanthin + S-Adenosyl-L-homocysteine (R07529, EC 2.1.1.210). Catalysed by demethylspheroidene O-methyltransferase: crtF.
* Spirilloxanthin <=> 2-Ketospirilloxanthin. Spirilloxanthin + 2 Oxygen + 4 Reduced ferredoxin + 4 H+ <=> 2-Ketospirilloxanthin + 3 H2O + 4 Oxidized ferredoxin (R07525, EC 1.14.15.9). Catalysed by spheroidene monooxygenase: crtA.
* 2-Ketospirilloxanthin <=> 2,2'-Diketospirilloxanthin. 2-Ketospirilloxanthin + 2 Oxygen + 4 Reduced ferredoxin + 4 H+ <=> 2,2'-Diketospirilloxanthin + 3 H2O + 4 Oxidized ferredoxin (R07526, EC 1.14.15.9). Catalysed by spheroidene monooxygenase: crtA.
* (S)-3-Sulfolactate <=> 3-Sulfopyruvate. (S)-3-Sulfolactate + NAD+ <=> 3-Sulfopyruvate + NADH + H+ (R05693, EC 1.1.1.310). Catalysed by (S)-sulfolactate dehydrogenase: serA2 (Dshi_1001).
* (2R)-3-Sulfolactate <=> 3-Sulfopyruvate. (2R)-3-Sulfolactate + NADP+ <=> 3-Sulfopyruvate + NADPH + H+ (R07137, EC 1.1.1.338). Catalysed by (2R)-3-sulfolactate dehydrogenase (NADP+): Dshi_2039.
* (2R)-3-Sulfolactate <=> Pyruvate. (2R)-3-Sulfolactate <=> Pyruvate + HSO3- (R07633, EC 4.4.1.24). Catalysed by (2R)-sulfolactate sulfo-lyase subunit alpha: Dshi_2037; (2R)-sulfolactate sulfo-lyase subunit beta: Dshi_2038.
* (S)-4-Hydroxymandelonitrile <=> Dhurrin. Dhurrin + H2O <=> (S)-4-Hydroxymandelonitrile + beta-D-Glucose (R10035, EC 3.2.1.21). Catalysed by beta-glucosidase: bglA.
* Galactosylceramide <=> Sulfatide. Sulfatide + H2O <=> Galactosylceramide + Sulfate (R04856, EC 3.1.6.1). Catalysed by arylsulfatase: aslA (Dshi_3111).
* Reduced FMN <=> Dimethylbenzimidazole. Reduced FMN + Oxygen <=> Dimethylbenzimidazole + D-Erythrose 4-phosphate + H2O (R09083, EC 1.13.11.79). Catalysed by 5,6-dimethylbenzimidazole synthase: bluB (Dshi_0347).
* Reduced FMN <=> Prenylated FMNH2. Dimethylallyl phosphate + Reduced FMN <=> Prenylated FMNH2 + Orthophosphate (R11225, EC 2.5.1.129). Catalysed by flavin prenyltransferase: Dshi_3714.
* S-(Hydroxymethyl)glutathione <=> S-Formylglutathione. S-(Hydroxymethyl)glutathione + NAD+ <=> S-Formylglutathione + NADH + H+ (R06983, EC 1.1.1.284). Catalysed by S-(hydroxymethyl)glutathione dehydrogenase / alcohol dehydrogenase: adhI, Dshi_0473.
* S-Formylglutathione <=> Formate. S-Formylglutathione + H2O <=> Formate + Glutathione (R00527, EC 3.1.2.12). Catalysed by S-formylglutathione hydrolase: Dshi_0474.
* Methylamine <=> N-Methyl-L-glutamate. Methylamine + L-Glutamate <=> Ammonia + N-Methyl-L-glutamate (R01586, EC 2.1.1.21). Catalysed by methylamine---glutamate N-methyltransferase subunit A: Dshi_1870; methylamine---glutamate N-methyltransferase subunit B: Dshi_1869; methylamine---glutamate N-methyltransferase subunit C: Dshi_1868.
* N-Methyl-L-glutamate <=> Formaldehyde. N-Methyl-L-glutamate + Acceptor + H2O <=> L-Glutamate + Formaldehyde + Reduced acceptor (R00609, EC 1.5.99.5). Catalysed by methylglutamate dehydrogenase subunit A: Dshi_2266; methylglutamate dehydrogenase subunit B: Dshi_2265; methylglutamate dehydrogenase subunit C: Dshi_2264; methylglutamate dehydrogenase subunit D: Dshi_2263.
* Trimethylamine <=> Trimethylamine N-oxide. Trimethylamine + 2 Ferricytochrome c + H2O <=> Trimethylamine N-oxide + 2 Ferrocytochrome c + 2 H+ (R02560, EC 1.7.2.3). Catalysed by trimethylamine-N-oxide reductase (cytochrome c): dmsA1 (Dshi_2278).
* Acetone <=> Methyl acetate. Acetone + NADPH + H+ + Oxygen <=> Methyl acetate + NADP+ + H2O (R10704, EC 1.14.13.226). Catalysed by acetone monooxygenase (methyl acetate-forming): pamO (Dshi_2283).
* Methyl acetate <=> Acetate. Methyl acetate + H2O <=> Acetate + Methanol (R10705, EC 3.1.1.114). Catalysed by methyl acetate hydrolase: Dshi_2284.
* Molybdoenzyme molybdenum cofactor <=> Guanylyl molybdenum cofactor. Molybdoenzyme molybdenum cofactor + GTP <=> Guanylyl molybdenum cofactor + Diphosphate (R11581, EC 2.7.7.77). Catalysed by molybdenum cofactor guanylyltransferase: mobA (Dshi_3283).
* Molybdoenzyme molybdenum cofactor <=> Cytidylyl molybdenum cofactor. Molybdoenzyme molybdenum cofactor + CTP <=> Cytidylyl molybdenum cofactor + Diphosphate (R11582, EC 2.7.7.76). Catalysed by molybdenum cofactor cytidylyltransferase: Dshi_1484, Dshi_2350.
* Ureidoacrylate <=> Aminoacrylate. Ureidoacrylate + H2O <=> Aminoacrylate + Carbamate (R09980, EC 3.5.1.110). Catalysed by ureidoacrylate peracid hydrolase: entB.
* 5-Oxoproline <=> L-Glutamate. ATP + 5-Oxoproline + 2 H2O <=> ADP + Orthophosphate + L-Glutamate (R00251, EC 3.5.2.9). Catalysed by 5-oxoprolinase (ATP-hydrolysing) subunit A: Dshi_2026; 5-oxoprolinase (ATP-hydrolysing) subunit C: Dshi_2027.
* Propanoate <=> Propanoyl-CoA. ATP + Propanoate + CoA <=> AMP + Diphosphate + Propanoyl-CoA (R00925, EC 6.2.1.1, 6.2.1.17). Catalysed by acetyl-CoA synthetase: acsA, acs; propionyl-CoA synthetase: Dshi_0825.
* Propanoate <=> Propanoyl-CoA. Acetyl-CoA + Propanoate <=> Acetate + Propanoyl-CoA (R00928, EC 2.8.3.1). Catalysed by propionate CoA-transferase: atoDA.
* Propanoate <=> Propanoyl phosphate. ATP + Propanoate <=> ADP + Propanoyl phosphate (R01353, EC 2.7.2.1). Catalysed by acetate kinase: ackA, Dshi_5006.
* D-Tagatose 6-phosphate <=> D-Tagatose 1,6-bisphosphate. D-Tagatose 6-phosphate + ATP <=> D-Tagatose 1,6-bisphosphate + ADP (R03236, EC 2.7.1.11). Catalysed by 6-phosphofructokinase 2: Dshi_1621.
* D-Tagatose 6-phosphate <=> D-Tagatose 1,6-bisphosphate. CTP + D-Tagatose 6-phosphate <=> CDP + D-Tagatose 1,6-bisphosphate (R03237, EC 2.7.1.11). Catalysed by 6-phosphofructokinase 2: Dshi_1621.
* D-Tagatose 6-phosphate <=> D-Tagatose 1,6-bisphosphate. UTP + D-Tagatose 6-phosphate <=> UDP + D-Tagatose 1,6-bisphosphate (R03238, EC 2.7.1.11). Catalysed by 6-phosphofructokinase 2: Dshi_1621.
* D-Tagatose 6-phosphate <=> D-Tagatose 1,6-bisphosphate. ITP + D-Tagatose 6-phosphate <=> IDP + D-Tagatose 1,6-bisphosphate (R03239, EC 2.7.1.11). Catalysed by 6-phosphofructokinase 2: Dshi_1621.
* myo-Inositol 4-phosphate <=> myo-Inositol. myo-Inositol 4-phosphate + H2O <=> myo-Inositol + Orthophosphate (R01186, EC 3.1.3.25). Catalysed by myo-inositol-1(or 4)-monophosphatase: suhB2, suhB1.
* Glycerone <=> Glycerone phosphate. Phosphoenolpyruvate + Glycerone <=> Pyruvate + Glycerone phosphate (R01012, EC 2.7.1.121). Catalysed by phosphoenolpyruvate---glycerone phosphotransferase subunit DhaK: dahK (Dshi_0527); phosphoenolpyruvate---glycerone phosphotransferase subunit DhaL: dahL (Dshi_0526).
* 4-Aminobutyraldehyde <=> 4-Aminobutanoate. 4-Aminobutyraldehyde + NADP+ + H2O <=> 4-Aminobutanoate + NADPH + H+ (R01986, EC 1.2.1.3). Catalysed by aldehyde dehydrogenase (NAD+): Dshi_1430, ald, puuC.
* 4-Aminobutyraldehyde <=> 4-Aminobutanoate. 4-Aminobutyraldehyde + NAD+ + H2O <=> 4-Aminobutanoate + NADH + H+ (R02549, EC 1.2.1.3). Catalysed by aldehyde dehydrogenase (NAD+): Dshi_1430, ald, puuC.
* 5-Hydroxy-N-formylkynurenine <=> 5-Hydroxykynurenine. 5-Hydroxy-N-formylkynurenine + H2O <=> 5-Hydroxykynurenine + Formate (R04911, EC 3.5.1.9). Catalysed by arylformamidase: Dshi_2888.
* 3,4-Dihydroxymandelaldehyde <=> 3,4-Dihydroxyphenylethyleneglycol. 3,4-Dihydroxyphenylethyleneglycol + NAD+ <=> 3,4-Dihydroxymandelaldehyde + NADH + H+ (R04880, EC 1.1.1.1). Catalysed by alcohol dehydrogenase: Dshi_1078; S-(hydroxymethyl)glutathione dehydrogenase / alcohol dehydrogenase: adhI, Dshi_0473; alcohol dehydrogenase, propanol-preferring: adhA.
* Creatine <=> Sarcosine. Creatine + H2O <=> Sarcosine + Urea (R01566, EC 3.5.3.3). Catalysed by creatinase: Dshi_2126.
* Creatinine <=> Creatine. Creatinine + H2O <=> Creatine (R01884, EC 3.5.2.10). Catalysed by creatinine amidohydrolase: Dshi_1376, Dshi_2124.
* Creatinine <=> N-Methylhydantoin. Creatinine + H2O <=> N-Methylhydantoin + Ammonia (R02922, EC 3.5.4.21). Catalysed by cytosine/creatinine deaminase: Dshi_1381, codA.
* N-Methylhydantoin <=> N-Carbamoylsarcosine. ATP + N-Methylhydantoin + 2 H2O <=> ADP + Orthophosphate + N-Carbamoylsarcosine (R03187, EC 3.5.2.14). Catalysed by N-methylhydantoinase A: hyuA (Dshi_0691); N-methylhydantoinase B: hyuB (Dshi_0692).
* L-Glutamate 5-semialdehyde <=> L-Glutamate. L-Glutamate 5-semialdehyde + NAD+ + H2O <=> L-Glutamate + NADH + H+ (R00245, EC 1.2.1.88). Catalysed by RHH-type transcriptional regulator, proline utilization regulon repressor / proline dehydrogenase / delta 1-pyrroline-5-carboxylate dehydrogenase: putA.
* 3'-Phosphoadenylyl sulfate <=> Adenylyl sulfate. 3'-Phosphoadenylyl sulfate + H2O <=> Adenylyl sulfate + Orthophosphate (R00508, EC 3.1.3.7). Catalysed by 3'(2'), 5'-bisphosphate nucleotidase: cysQ (Dshi_3574).
* Galactitol <=> D-Tagatose. Galactitol + NAD+ <=> D-Tagatose + NADH + H+ (R02928, EC 1.1.1.16). Catalysed by galactitol 2-dehydrogenase / sorbitol dehydrogenase: Dshi_0970.
* D-Galactose <=> D-Galactono-1,4-lactone. D-Galactose + NAD+ <=> D-Galactono-1,4-lactone + NADH + H+ (R01094, EC 1.1.1.48). Catalysed by galactose dehydrogenase: Dshi_1243.
* D-Galactose <=> D-Galactono-1,4-lactone. D-Galactose + NADP+ <=> D-Galactono-1,4-lactone + NADPH + H+ (R01097, EC 1.1.1.120, 1.1.1.48). Catalysed by galactose dehydrogenase: Dshi_1243.
* Raffinose <=> Sucrose. Raffinose + H2O <=> D-Galactose + Sucrose (R01103, EC 3.2.1.22). Catalysed by alpha-galactosidase: melA (Dshi_1245).
* Melibiose <=> D-Glucose. Melibiose + H2O <=> D-Galactose + D-Glucose (R01101, EC 3.2.1.22). Catalysed by alpha-galactosidase: melA.
* D-Gal alpha 1->6D-Gal alpha 1->6D-Glucose <=> D-Galactose. D-Gal alpha 1->6D-Gal alpha 1->6D-Glucose + H2O <=> D-Galactose + Melibiose (R05549, EC 3.2.1.22). Catalysed by alpha-galactosidase: melA.
* Raffinose <=> Stachyose. Stachyose + H2O <=> Raffinose + D-Galactose (R03634, EC 3.2.1.22). Catalysed by alpha-galactosidase: melA.
* sn-Glycerol 3-phosphate <=> Glycerone phosphate. sn-Glycerol 3-phosphate + NAD+ <=> Glycerone phosphate + NADH + H+ (R00842, EC 1.1.1.94). Catalysed by glycerol-3-phosphate dehydrogenase (NAD(P)+): gpsA (Dshi_3414), gpsA (Dshi_3830).
* sn-Glycerol 3-phosphate <=> Glycerone phosphate. sn-Glycerol 3-phosphate + NADP+ <=> Glycerone phosphate + NADPH + H+ (R00844, EC 1.1.1.94). Catalysed by glycerol-3-phosphate dehydrogenase (NAD(P)+): gpsA.
* sn-Glycerol 3-phosphate <=> Glycerol. ATP + Glycerol <=> ADP + sn-Glycerol 3-phosphate (R00847, EC 2.7.1.30). Catalysed by glycerol kinase: glpK (Dshi_3420).
* sn-Glycerol 3-phosphate <=> Glycerone phosphate. sn-Glycerol 3-phosphate + FAD <=> Glycerone phosphate + FADH2 (R00848, EC 1.1.5.3). Catalysed by glycerol-3-phosphate dehydrogenase: glpD (Dshi_0630).
* sn-Glycerol 3-phosphate <=> 1-Acyl-sn-glycerol 3-phosphate. Acyl phosphate + sn-Glycerol 3-phosphate <=> 1-Acyl-sn-glycerol 3-phosphate + Orthophosphate (R12241, EC 2.3.1.275). Catalysed by acyl phosphate:glycerol-3-phosphate acyltransferase: Dshi_3095.
* Lactosylceramide <=> Globotriaosylceramide. H2O + Globotriaosylceramide <=> D-Galactose + Lactosylceramide (R05961, EC 3.2.1.22). Catalysed by alpha-galactosidase: melA.
* CDP-diacylglycerol <=> Phosphatidylglycerophosphate. CDP-diacylglycerol + sn-Glycerol 3-phosphate <=> CMP + Phosphatidylglycerophosphate (R01801, EC 2.7.8.5). Catalysed by CDP-diacylglycerol---glycerol-3-phosphate 3-phosphatidyltransferase: pgsA (Dshi_3105).
* Phosphatidylglycerophosphate <=> Phosphatidylglycerol. Phosphatidylglycerophosphate + H2O <=> Phosphatidylglycerol + Orthophosphate (R02029, EC 3.1.3.27). Catalysed by phosphatidylglycerophosphatase A: Dshi_1578.
* CDP-diacylglycerol + Phosphatidylglycerol <=> Cardiolipin. Phosphatidylglycerol + CDP-diacylglycerol <=> Cardiolipin + CMP (R02030, EC 2.7.8.41). Catalysed by cardiolipin synthase (CMP-forming): pgsA.
* Cardiolipin <=> Phosphatidylglycerol. Phosphatidylglycerol + Phosphatidylethanolamine <=> Cardiolipin + Ethanolamine (R11062, EC 2.7.8.-). Catalysed by cardiolipin synthase C: Dshi_0421, ymdC (Dshi_3210).
* D-Glucose 6-phosphate <=> D-Glucose. ATP + D-Glucose <=> ADP + D-Glucose 6-phosphate (R00299, EC 2.7.1.2). Catalysed by glucokinase: glk.
* D-Glucose 6-phosphate <=> D-Fructose 6-phosphate (R00771, EC 5.3.1.9). Catalysed by glucose-6-phosphate isomerase: pgi.
* D-Ornithine <=> 5-Amino-2-oxopentanoic acid. D-Ornithine + 2-Oxo acid <=> 5-Amino-2-oxopentanoic acid + D-Amino acid (R02459, EC 2.6.1.21). Catalysed by D-alanine transaminase: dat.
* Glutathione <=> Cys-Gly. Glutathione + H2O <=> Cys-Gly + L-Glutamate (R00494, EC 3.4.19.13). Catalysed by gamma-glutamyltranspeptidase / glutathione hydrolase: ggt1 (Dshi_0071), ggt2 (Dshi_0675), ggt (Dshi_4194).
* Cys-Gly <=> Glycine + L-Cysteine. Cys-Gly + H2O <=> L-Cysteine + Glycine (R00899, EC 3.4.11.1, 3.4.11.2). Catalysed by leucyl aminopeptidase: pepA1 (Dshi_1191), pepA2 (Dshi_3234); aminopeptidase N: pepN (Dshi_1223).
* Glutathione <=> (5-L-Glutamyl)-L-amino acid. Glutathione + L-Amino acid <=> Cys-Gly + (5-L-Glutamyl)-L-amino acid (R01262, EC 2.3.2.2). Catalysed by gamma-glutamyltranspeptidase / glutathione hydrolase: ggt1, ggt2, ggt.
* Glutathione <=> R-S-Glutathione. RX + Glutathione <=> Halide + R-S-Glutathione (R03522, EC 2.5.1.18). Catalysed by glutathione S-transferase: gst2 (Dshi_0054), Dshi_0837, Dshi_1302, Dshi_2984, Dshi_3279, gst1 (Dshi_3308).
* R-S-Glutathione <=> R-S-Cysteinylglycine. R-S-Glutathione + H2O <=> R-S-Cysteinylglycine + L-Glutamate (R03916, EC 2.3.2.2). Catalysed by gamma-glutamyltranspeptidase / glutathione hydrolase: ggt1, ggt2, ggt.
* R-S-Cysteinylglycine <=> S-Substituted L-cysteine. R-S-Cysteinylglycine + H2O <=> S-Substituted L-cysteine + Glycine (R04951, EC 3.4.11.1, 3.4.11.2). Catalysed by leucyl aminopeptidase: pepA1, pepA2; aminopeptidase N: pepN.
* Glutathione disulfide <=> Glutathione. 2 Glutathione + NADP+ <=> Glutathione disulfide + NADPH + H+ (R00115, EC 1.8.1.7). Catalysed by glutathione reductase (NADPH): gor (Dshi_2737).
* Glutathione <=> 5-Oxoproline + Cys-Gly. Glutathione <=> Cys-Gly + 5-Oxoproline (R11861, EC 4.3.2.7). Catalysed by glutathione-specific gamma-glutamylcyclotransferase: Dshi_2942.
* Glutathione disulfide <=> Glutathione. Hydrogen peroxide + 2 Glutathione <=> Glutathione disulfide + 2 H2O (R00274, EC 1.11.1.9). Catalysed by glutathione peroxidase: Dshi_2055.
* Glutathione disulfide <=> Glutathione. 2 Glutathione + ROOH <=> Glutathione disulfide + H2O + ROH (R12578, EC 1.11.1.27). Catalysed by glutaredoxin/glutathione-dependent peroxiredoxin: ahpC (Dshi_0113).
* L-Fuculose 1-phosphate <=> Glycerone phosphate. L-Fuculose 1-phosphate <=> Glycerone phosphate + (S)-Lactaldehyde (R02262, EC 4.1.2.17). Catalysed by L-fuculose-phosphate aldolase: fucA.
* (2S)-2,3-Dihydroxypropane-1-sulfonate <=> 2-Oxo-3-hydroxypropane-1-sulfonate. (2S)-2,3-Dihydroxypropane-1-sulfonate + NADP+ <=> 2-Oxo-3-hydroxypropane-1-sulfonate + NADPH + H+ (R13574, EC 1.1.1.-). Catalysed by (S)-2,3-Dihydroxypropane-1-sulfonate 2-dehydrogenase: Dshi_2035.
* (R)-2,3-Dihydroxypropane-1-sulfonate <=> (2R)-3-Sulfolactate. (R)-2,3-Dihydroxypropane-1-sulfonate + 2 NAD+ + H2O <=> (2R)-3-Sulfolactate + 2 NADH + 2 H+ (R09545, EC 1.1.1.308). Catalysed by sulfopropanediol 3-dehydrogenase: hisD2 (Dshi_2034), hisD3 (Dshi_2242).
* Peptide <=> L-Proline. Peptide + H2O <=> L-Proline + Peptide (R00135, EC 3.4.11.5). Catalysed by proline iminopeptidase: pip (Dshi_3551).
* (R)-Malate <=> Pyruvate. (R)-Malate + NAD+ <=> Pyruvate + CO2 + NADH + H+ (R00215, EC 1.1.1.83). Catalysed by tartrate dehydrogenase/decarboxylase / D-malate dehydrogenase: ttuC (Dshi_0775).
* 4-Hydroxy-2-oxoglutarate <=> Glyoxylate. 4-Hydroxy-2-oxoglutarate <=> Pyruvate + Glyoxylate (R00470, EC 4.1.3.42). Catalysed by 2-dehydro-3-deoxyphosphogluconate aldolase / (4S)-4-hydroxy-2-oxoglutarate aldolase: eda.
* Formamide <=> Ammonia. Formamide + H2O <=> Formate + Ammonia (R00524, EC 3.5.1.49). Catalysed by formamidase: Dshi_4177.
* ITP <=> IMP. ITP + H2O <=> IMP + Diphosphate (R00720, EC 3.6.1.66). Catalysed by XTP/dITP diphosphohydrolase: ham1; nucleoside triphosphate diphosphatase: Dshi_1160.
* ITP <=> IDP. ATP + IDP <=> ADP + ITP (R00722, EC 2.7.4.6). Catalysed by nucleoside-diphosphate kinase: ndk.
* Ethanol <=> Acetaldehyde. Ethanol + NAD+ <=> Acetaldehyde + NADH + H+ (R00754, EC 1.1.1.1). Catalysed by alcohol dehydrogenase: Dshi_1078; S-(hydroxymethyl)glutathione dehydrogenase / alcohol dehydrogenase: adhI, Dshi_0473; alcohol dehydrogenase, propanol-preferring: adhA.
* Mannitol <=> D-Fructose. Mannitol + NAD+ <=> D-Fructose + NADH + H+ (R00868, EC 1.1.1.67). Catalysed by mannitol 2-dehydrogenase: mtlK (Dshi_0969).
* D-Sorbitol <=> D-Fructose. D-Sorbitol + NAD+ <=> D-Fructose + NADH + H+ (R00875, EC 1.1.1.-). Catalysed by galactitol 2-dehydrogenase / sorbitol dehydrogenase: Dshi_0970.
* D-Ribose <=> D-Ribose 5-phosphate. ATP + D-Ribose <=> ADP + D-Ribose 5-phosphate (R01051, EC 2.7.1.15). Catalysed by ribokinase: Dshi_1976.
* ADP-ribose <=> D-Ribose 5-phosphate. ADP-ribose + H2O <=> AMP + D-Ribose 5-phosphate (R01054, EC 3.6.1.13, 3.6.1.-). Catalysed by ADP-ribose diphosphatase: Dshi_2315.
* Butanoylphosphate <=> Butanoyl-CoA. Butanoyl-CoA + Orthophosphate <=> CoA + Butanoylphosphate (R01174, EC 2.3.1.19). Catalysed by phosphate butyryltransferase: pta2 (Dshi_0633).
* O-Acetyl-L-homoserine <=> L-Homocysteine. O-Acetyl-L-homoserine + Hydrogen sulfide <=> L-Homocysteine + Acetate (R01287, EC 2.5.1.49). Catalysed by O-acetylhomoserine (thiol)-lyase: metB2.
* Acyl-[acyl-carrier protein] <=> trans-2,3-Dehydroacyl-[acyl-carrier protein]. Acyl-[acyl-carrier protein] + NADP+ <=> trans-2,3-Dehydroacyl-[acyl-carrier protein] + NADPH + H+ (R01404, EC 1.3.1.10). Catalysed by enoyl-[acyl-carrier protein] reductase I: fabI1, fabI2.
* 5-Methylcytosine <=> Thymine. 5-Methylcytosine + H2O <=> Thymine + Ammonia (R01411, EC 3.5.4.1). Catalysed by cytosine/creatinine deaminase: Dshi_1381, codA.
* D-Xylose <=> D-Xylulose (R01432, EC 5.3.1.5). Catalysed by xylose isomerase: xylA.
* Cob(I)alamin <=> Cobamide coenzyme. ATP + Cob(I)alamin <=> Triphosphate + Cobamide coenzyme (R01492, EC 2.5.1.17). Catalysed by cob(I)alamin adenosyltransferase: Dshi_0218; cob(I)alamin adenosyltransferase: cobA2.
* Deoxycytidine <=> dCMP. dCMP + H2O <=> Deoxycytidine + Orthophosphate (R01664, EC 3.1.3.5, 3.1.3.89). Catalysed by 5'/3'-nucleotidase: surE; 5'-nucleotidase: Dshi_3429; 5'-nucleotidase / UDP-sugar diphosphatase: Dshi_0849.
